Sulfur cycle - Leptolyngbya sp. BL0902
KEGG pathway lepb01320
Organism: Leptolyngbya sp. BL0902 (Prokaryotes > Bacteria > Cyanobacteriota > Leptolyngbya)
Genes are placed on KEGG's reference pathway by orthology. The organism may not use every step.
Only part of this genome's gene assignments is listed here.
Class: Pathway map

[Genes]
GFS31_23390: sulfite reductase, ferredoxin dependent [K00392; EC 1.8.7.1]

[Modules complete in this genome]
Assimilatory sulfate reduction, sulfate => H2S (M00176)
